Lactobacillus amylophilus DSM 20533 = JCM 1125 (Tjmoutinho/Lactobacillus): D-Glutamine and D-glutamate metabolism
Organism: Amylolactobacillus amylophilus DSM 20533 = JCM 1125
3 reactions and 3 genes.
The model file names no subsystems; reactions are grouped by the subsystem or pathway that their identifiers have in BiGG, VMH, KEGG or MetaCyc, so a group may be only a fragment of its pathway.

reaction | equation | compartment | EC | gene rule | PMID
rxn00193_c: glutamate racemase | L-Glutamate <=> D-Glutamate | cytosol | 5.1.1.3 | 1423721_._7_._peg_._299 or 1423721_._7_._peg_._747 | -
rxn02008_c: UDP-N-acetylmuramoyl-L-alanine:D-glutamate ligase(ADP-forming) | ATP + D-Glutamate + UDP-N-acetylmuramoyl-L-alanine => ADP + Phosphate + H+ + UDP-N-acetylmuramoyl-L-alanyl-D-glutamate | cytosol | 6.3.2.9 | 1423721_._7_._peg_._1505 | -
rxn02286_c: UDP-N-acetylmuramate:L-alanine ligase (ADP-forming) | ATP + L-Alanine + UDP-MurNAc => ADP + Phosphate + H+ + UDP-N-acetylmuramoyl-L-alanine | cytosol | 6.3.2.8 | - | -

Genes: 1423721_._7_._peg_._1505, 1423721_._7_._peg_._299, 1423721_._7_._peg_._747